One subsystem of SRR9205747.asm1 (Gibbons-Lab/2021_microbiome_course_data), a genome-scale metabolic model of an organism or community that the file does not name: 6 reactions and 8 genes.
The model file names no subsystems; reactions are grouped by the subsystem or pathway that their identifiers have in BiGG, VMH, KEGG or MetaCyc, so a group may be only a fragment of its pathway.

reaction | equation | compartment | EC | gene rule | PMID
Acyl CoA dehydrogenase  decanoyl CoA | Decanoyl CoA + NAD+ <=> Trans-Dec-2-enoyl-CoA + H+ + NADH | cytosol | 1.3.99.3 | k141_15_24 | -
Acyl CoA dehydrogenase  dodecanoyl CoA | Dodecanoyl CoA n C120CoA + NAD+ <=> H+ + NADH + Trans Dodec 2 enoyl CoA | cytosol | - | k141_15_24 | -
3 hydroxyacyl CoA dehydratase  3 hydroxydodecanoyl CoA | (S)-3-Hydroxydodecanoyl-CoA <=> H2O + Trans Dodec 2 enoyl CoA | cytosol | 4.2.1.17, 4.2.1.74 | k141_86_39 | -
Acyl-CoA dehydrogenase (hexadecanoyl-CoA) | NAD+ + Palmitoyl-CoA (n-C16:0CoA) <=> H+ + Trans-Hexadec-2-enoyl-CoA + NADH | cytosol | - | k141_15_24 | -
3 hydroxyacyl CoA dehydratase  3 hydroxybutanoyl CoA | S 3 Hydroxybutyryl CoA <=> Crotonoyl-CoA + H2O | cytosol | 4.2.1.150, 4.2.1.17, 4.2.1.55 | k141_86_39 | -
B-ketoacyl synthetase (n-C14:0) | Acetyl-CoA + 17 H+ + 6 Malonyl CoA + 12 NADPH => 6 CO2 + 7 CoA + 5 H2O + 12 NADP+ + Tetradecanoate (n-C14:0) | cytosol | 2.3.1.41 | (k141_0_150 and k141_57_10 and k141_62_301 and k141_99_147) or (k141_0_150 and k141_57_10 and k141_62_301 and k141_64_68 and k141_97_327) | -

Genes: k141_15_24, k141_86_39, k141_0_150, k141_57_10, k141_62_301, k141_99_147, k141_64_68, k141_97_327

Subsystem: Lipids